A KEGG organism pathway
Organism: Agrobacterium sp. RAC06 (Prokaryotes > Bacteria > Alphaproteobacteria > Agrobacterium)
Derived from the reference map by orthology, which does not show that the pathway is active here.

## Reactions
Benzaldehyde => Benzoate. Benzaldehyde + NAD+ + H2O <=> Benzoate + NADH + H+ (R01419, EC 1.2.1.28). Catalysed by benzaldehyde dehydrogenase (NAD): BSY240_7.
3-Hydroxybenzaldehyde => 3-Hydroxybenzoate. 3-Hydroxybenzaldehyde + NAD+ + H2O <=> 3-Hydroxybenzoate + NADH + H+ (R07667, EC 1.2.1.28). Catalysed by benzaldehyde dehydrogenase (NAD): BSY240_7.
4-Hydroxybenzaldehyde => 4-Hydroxybenzoate. 4-Hydroxybenzaldehyde + NAD+ + H2O <=> 4-Hydroxybenzoate + NADH + H+ (R01293, EC 1.2.1.28). Catalysed by benzaldehyde dehydrogenase (NAD): BSY240_7.
3-Chloro-2-methyldienelactone => 3-Chloro-2-methylmaleylacetate. 3-Chloro-2-methyldienelactone + H2O <=> 3-Chloro-2-methylmaleylacetate (R09220, EC 3.1.1.45). Catalysed by carboxymethylenebutenolidase: BSY240_1870.
2-Chloro-5-methyl-cis-dienelactone => 2-Chloro-5-methylmaleylacetate. 2-Chloro-5-methyl-cis-dienelactone + H2O <=> 2-Chloro-5-methylmaleylacetate (R09222, EC 3.1.1.45). Catalysed by carboxymethylenebutenolidase: BSY240_1870.
2-Chloro-5-methylmaleylacetate => 5-Methylmaleylacetate. 2-Chloro-5-methylmaleylacetate + NADH + H+ <=> 5-Methylmaleylacetate + NAD+ + Hydrochloric acid (R09223, EC 1.3.1.32). Catalysed by maleylacetate reductase: macA (BSY240_3589).
5-Methylmaleylacetate => 2-Methyl-3-oxoadipate. 5-Methylmaleylacetate + NADH + H+ <=> 2-Methyl-3-oxoadipate + NAD+ (R09224, EC 1.3.1.32). Catalysed by maleylacetate reductase: macA.

The pathway described above: Toluene degradation - Agrobacterium sp. RAC06
KEGG pathway agc00623
Class: Metabolism > Xenobiotics biodegradation and metabolism
